Reactions with no subsystem in Saccharomyces cerevisiae S288C (part 98 of 132)
Subsystem of modelSCE_Insulin (edkerk/pcSecYeastSpecies), a genome-scale metabolic model of Saccharomyces cerevisiae S288C. It holds 21258 reactions and 874 genes.

18393. r_YGL065C_peptide_translation
   2018 H2O + 1009 ATP + 1009 GTP + 30 Ala-tRNA(Ala) + 15 Arg-tRNA(Arg) + 25 Asn-tRNA(Asn) + 22 Asp-tRNA(Asp) + 6 Cys-tRNA(Cys) + 19 Gln-tRNA(Gln) + 37 Glu-tRNA(Glu) + 22 Gly-tRNA(Gly) + 10 His-tRNA(His) + 43 Ile-tRNA(Ile) + 53 Leu-tRNA(Leu) + 37 Lys-tRNA(Lys) + 9 Met-tRNA(Met) + 37 Phe-tRNA(Phe) + 19 Pro-tRNA(Pro) + 32 Ser-tRNA(Ser) + 23 Thr-tRNA(Thr) + 7 Trp-tRNA(Trp) + 25 Tyr-tRNA(Tyr) + 33 Val-tRNA(Val) → 2018 H+ + 2018 phosphate + 1009 ADP + 1009 GDP + 30 tRNA(Ala) + 15 tRNA(Arg) + 25 tRNA(Asn) + 22 tRNA(Asp) + 6 tRNA(Cys) + 19 tRNA(Gln) + 37 tRNA(Glu) + 22 tRNA(Gly) + 10 tRNA(His) + 43 tRNA(Ile) + 53 tRNA(Leu) + 37 tRNA(Lys) + 9 tRNA(Met) + 37 tRNA(Phe) + 19 tRNA(Pro) + 32 tRNA(Ser) + 23 tRNA(Thr) + 7 tRNA(Trp) + 25 tRNA(Tyr) + 33 tRNA(Val) + YGL065C_peptide  (cytoplasm)

18394. r_YGL067W_peptide_translation
   1542 H2O + 771 ATP + 771 GTP + 16 Ala-tRNA(Ala) + 16 Arg-tRNA(Arg) + 27 Asn-tRNA(Asn) + 20 Asp-tRNA(Asp) + 13 Cys-tRNA(Cys) + 10 Gln-tRNA(Gln) + 23 Glu-tRNA(Glu) + 20 Gly-tRNA(Gly) + 6 His-tRNA(His) + 29 Ile-tRNA(Ile) + 33 Leu-tRNA(Leu) + 23 Lys-tRNA(Lys) + 5 Met-tRNA(Met) + 23 Phe-tRNA(Phe) + 17 Pro-tRNA(Pro) + 35 Ser-tRNA(Ser) + 26 Thr-tRNA(Thr) + 5 Trp-tRNA(Trp) + 16 Tyr-tRNA(Tyr) + 22 Val-tRNA(Val) → 1542 H+ + 1542 phosphate + 771 ADP + 771 GDP + 16 tRNA(Ala) + 16 tRNA(Arg) + 27 tRNA(Asn) + 20 tRNA(Asp) + 13 tRNA(Cys) + 10 tRNA(Gln) + 23 tRNA(Glu) + 20 tRNA(Gly) + 6 tRNA(His) + 29 tRNA(Ile) + 33 tRNA(Leu) + 23 tRNA(Lys) + 5 tRNA(Met) + 23 tRNA(Phe) + 17 tRNA(Pro) + 35 tRNA(Ser) + 26 tRNA(Thr) + 5 tRNA(Trp) + 16 tRNA(Tyr) + 22 tRNA(Val) + YGL067W_peptide  (cytoplasm)

18395. r_YGL077C_peptide_translation
   2258 H2O + 1129 ATP + 1129 GTP + 46 Ala-tRNA(Ala) + 12 Arg-tRNA(Arg) + 23 Asn-tRNA(Asn) + 17 Asp-tRNA(Asp) + 16 Cys-tRNA(Cys) + 9 Gln-tRNA(Gln) + 23 Glu-tRNA(Glu) + 43 Gly-tRNA(Gly) + 14 His-tRNA(His) + 45 Ile-tRNA(Ile) + 54 Leu-tRNA(Leu) + 24 Lys-tRNA(Lys) + 16 Met-tRNA(Met) + 43 Phe-tRNA(Phe) + 22 Pro-tRNA(Pro) + 57 Ser-tRNA(Ser) + 28 Thr-tRNA(Thr) + 15 Trp-tRNA(Trp) + 19 Tyr-tRNA(Tyr) + 38 Val-tRNA(Val) → 2258 H+ + 2258 phosphate + 1129 ADP + 1129 GDP + 46 tRNA(Ala) + 12 tRNA(Arg) + 23 tRNA(Asn) + 17 tRNA(Asp) + 16 tRNA(Cys) + 9 tRNA(Gln) + 23 tRNA(Glu) + 43 tRNA(Gly) + 14 tRNA(His) + 45 tRNA(Ile) + 54 tRNA(Leu) + 24 tRNA(Lys) + 16 tRNA(Met) + 43 tRNA(Phe) + 22 tRNA(Pro) + 57 tRNA(Ser) + 28 tRNA(Thr) + 15 tRNA(Trp) + 19 tRNA(Tyr) + 38 tRNA(Val) + YGL077C_peptide  (cytoplasm)

18396. r_YGL080W_peptide_translation
   526 H2O + 263 ATP + 263 GTP + 10 Ala-tRNA(Ala) + 3 Arg-tRNA(Arg) + 4 Asn-tRNA(Asn) + 4 Asp-tRNA(Asp) + Cys-tRNA(Cys) + 6 Gln-tRNA(Gln) + 7 Glu-tRNA(Glu) + 7 Gly-tRNA(Gly) + 2 His-tRNA(His) + 7 Ile-tRNA(Ile) + 12 Leu-tRNA(Leu) + 15 Lys-tRNA(Lys) + 4 Met-tRNA(Met) + 9 Phe-tRNA(Phe) + 6 Pro-tRNA(Pro) + 7 Ser-tRNA(Ser) + 11 Thr-tRNA(Thr) + 2 Trp-tRNA(Trp) + 9 Tyr-tRNA(Tyr) + 5 Val-tRNA(Val) → 526 H+ + 526 phosphate + 263 ADP + 263 GDP + 10 tRNA(Ala) + 3 tRNA(Arg) + 4 tRNA(Asn) + 4 tRNA(Asp) + tRNA(Cys) + 6 tRNA(Gln) + 7 tRNA(Glu) + 7 tRNA(Gly) + 2 tRNA(His) + 7 tRNA(Ile) + 12 tRNA(Leu) + 15 tRNA(Lys) + 4 tRNA(Met) + 9 tRNA(Phe) + 6 tRNA(Pro) + 7 tRNA(Ser) + 11 tRNA(Thr) + 2 tRNA(Trp) + 9 tRNA(Tyr) + 5 tRNA(Val) + YGL080W_peptide  (cytoplasm)

18397. r_YGL084C_peptide_translation
   2246 H2O + 1123 ATP + 1123 GTP + 36 Ala-tRNA(Ala) + 29 Arg-tRNA(Arg) + 27 Asn-tRNA(Asn) + 20 Asp-tRNA(Asp) + 6 Cys-tRNA(Cys) + 9 Gln-tRNA(Gln) + 18 Glu-tRNA(Glu) + 21 Gly-tRNA(Gly) + 14 His-tRNA(His) + 55 Ile-tRNA(Ile) + 71 Leu-tRNA(Leu) + 28 Lys-tRNA(Lys) + 13 Met-tRNA(Met) + 45 Phe-tRNA(Phe) + 20 Pro-tRNA(Pro) + 44 Ser-tRNA(Ser) + 25 Thr-tRNA(Thr) + 18 Trp-tRNA(Trp) + 28 Tyr-tRNA(Tyr) + 34 Val-tRNA(Val) → 2246 H+ + 2246 phosphate + 1123 ADP + 1123 GDP + 36 tRNA(Ala) + 29 tRNA(Arg) + 27 tRNA(Asn) + 20 tRNA(Asp) + 6 tRNA(Cys) + 9 tRNA(Gln) + 18 tRNA(Glu) + 21 tRNA(Gly) + 14 tRNA(His) + 55 tRNA(Ile) + 71 tRNA(Leu) + 28 tRNA(Lys) + 13 tRNA(Met) + 45 tRNA(Phe) + 20 tRNA(Pro) + 44 tRNA(Ser) + 25 tRNA(Thr) + 18 tRNA(Trp) + 28 tRNA(Tyr) + 34 tRNA(Val) + YGL084C_peptide  (cytoplasm)

18398. r_YGL104C_peptide_translation
   1950 H2O + 975 ATP + 975 GTP + 22 Ala-tRNA(Ala) + 20 Arg-tRNA(Arg) + 22 Asn-tRNA(Asn) + 12 Asp-tRNA(Asp) + 11 Cys-tRNA(Cys) + 18 Gln-tRNA(Gln) + 13 Glu-tRNA(Glu) + 35 Gly-tRNA(Gly) + 8 His-tRNA(His) + 62 Ile-tRNA(Ile) + 55 Leu-tRNA(Leu) + 19 Lys-tRNA(Lys) + 15 Met-tRNA(Met) + 27 Phe-tRNA(Phe) + 19 Pro-tRNA(Pro) + 45 Ser-tRNA(Ser) + 25 Thr-tRNA(Thr) + 10 Trp-tRNA(Trp) + 16 Tyr-tRNA(Tyr) + 33 Val-tRNA(Val) → 1950 H+ + 1950 phosphate + 975 ADP + 975 GDP + 22 tRNA(Ala) + 20 tRNA(Arg) + 22 tRNA(Asn) + 12 tRNA(Asp) + 11 tRNA(Cys) + 18 tRNA(Gln) + 13 tRNA(Glu) + 35 tRNA(Gly) + 8 tRNA(His) + 62 tRNA(Ile) + 55 tRNA(Leu) + 19 tRNA(Lys) + 15 tRNA(Met) + 27 tRNA(Phe) + 19 tRNA(Pro) + 45 tRNA(Ser) + 25 tRNA(Thr) + 10 tRNA(Trp) + 16 tRNA(Tyr) + 33 tRNA(Val) + YGL104C_peptide  (cytoplasm)

18399. r_YGL119W_peptide_translation
   2010 H2O + 1005 ATP + 1005 GTP + 35 Ala-tRNA(Ala) + 30 Arg-tRNA(Arg) + 22 Asn-tRNA(Asn) + 23 Asp-tRNA(Asp) + 6 Cys-tRNA(Cys) + 15 Gln-tRNA(Gln) + 36 Glu-tRNA(Glu) + 26 Gly-tRNA(Gly) + 8 His-tRNA(His) + 27 Ile-tRNA(Ile) + 55 Leu-tRNA(Leu) + 46 Lys-tRNA(Lys) + 18 Met-tRNA(Met) + 22 Phe-tRNA(Phe) + 18 Pro-tRNA(Pro) + 44 Ser-tRNA(Ser) + 27 Thr-tRNA(Thr) + 4 Trp-tRNA(Trp) + 15 Tyr-tRNA(Tyr) + 25 Val-tRNA(Val) → 2010 H+ + 2010 phosphate + 1005 ADP + 1005 GDP + 35 tRNA(Ala) + 30 tRNA(Arg) + 22 tRNA(Asn) + 23 tRNA(Asp) + 6 tRNA(Cys) + 15 tRNA(Gln) + 36 tRNA(Glu) + 26 tRNA(Gly) + 8 tRNA(His) + 27 tRNA(Ile) + 55 tRNA(Leu) + 46 tRNA(Lys) + 18 tRNA(Met) + 22 tRNA(Phe) + 18 tRNA(Pro) + 44 tRNA(Ser) + 27 tRNA(Thr) + 4 tRNA(Trp) + 15 tRNA(Tyr) + 25 tRNA(Val) + YGL119W_peptide  (cytoplasm)

18400. r_YGL125W_peptide_translation
   2406 H2O + 1203 ATP + 1203 GTP + 30 Ala-tRNA(Ala) + 22 Arg-tRNA(Arg) + 37 Asn-tRNA(Asn) + 44 Asp-tRNA(Asp) + 10 Cys-tRNA(Cys) + 27 Gln-tRNA(Gln) + 30 Glu-tRNA(Glu) + 32 Gly-tRNA(Gly) + 17 His-tRNA(His) + 52 Ile-tRNA(Ile) + 60 Leu-tRNA(Leu) + 35 Lys-tRNA(Lys) + 15 Met-tRNA(Met) + 23 Phe-tRNA(Phe) + 37 Pro-tRNA(Pro) + 40 Ser-tRNA(Ser) + 27 Thr-tRNA(Thr) + 13 Trp-tRNA(Trp) + 25 Tyr-tRNA(Tyr) + 25 Val-tRNA(Val) → 2406 H+ + 2406 phosphate + 1203 ADP + 1203 GDP + 30 tRNA(Ala) + 22 tRNA(Arg) + 37 tRNA(Asn) + 44 tRNA(Asp) + 10 tRNA(Cys) + 27 tRNA(Gln) + 30 tRNA(Glu) + 32 tRNA(Gly) + 17 tRNA(His) + 52 tRNA(Ile) + 60 tRNA(Leu) + 35 tRNA(Lys) + 15 tRNA(Met) + 23 tRNA(Phe) + 37 tRNA(Pro) + 40 tRNA(Ser) + 27 tRNA(Thr) + 13 tRNA(Trp) + 25 tRNA(Tyr) + 25 tRNA(Val) + YGL125W_peptide  (cytoplasm)

18401. r_YGL142C_peptide_translation
   2470 H2O + 1235 ATP + 1235 GTP + 29 Ala-tRNA(Ala) + 27 Arg-tRNA(Arg) + 15 Asn-tRNA(Asn) + 26 Asp-tRNA(Asp) + 4 Cys-tRNA(Cys) + 13 Gln-tRNA(Gln) + 32 Glu-tRNA(Glu) + 22 Gly-tRNA(Gly) + 17 His-tRNA(His) + 44 Ile-tRNA(Ile) + 89 Leu-tRNA(Leu) + 35 Lys-tRNA(Lys) + 11 Met-tRNA(Met) + 65 Phe-tRNA(Phe) + 33 Pro-tRNA(Pro) + 52 Ser-tRNA(Ser) + 28 Thr-tRNA(Thr) + 15 Trp-tRNA(Trp) + 32 Tyr-tRNA(Tyr) + 28 Val-tRNA(Val) → 2470 H+ + 2470 phosphate + 1235 ADP + 1235 GDP + 29 tRNA(Ala) + 27 tRNA(Arg) + 15 tRNA(Asn) + 26 tRNA(Asp) + 4 tRNA(Cys) + 13 tRNA(Gln) + 32 tRNA(Glu) + 22 tRNA(Gly) + 17 tRNA(His) + 44 tRNA(Ile) + 89 tRNA(Leu) + 35 tRNA(Lys) + 11 tRNA(Met) + 65 tRNA(Phe) + 33 tRNA(Pro) + 52 tRNA(Ser) + 28 tRNA(Thr) + 15 tRNA(Trp) + 32 tRNA(Tyr) + 28 tRNA(Val) + YGL142C_peptide  (cytoplasm)

18402. r_YGL148W_peptide_translation
   1510 H2O + 755 ATP + 755 GTP + 28 Ala-tRNA(Ala) + 22 Arg-tRNA(Arg) + 13 Asn-tRNA(Asn) + 20 Asp-tRNA(Asp) + 5 Cys-tRNA(Cys) + 13 Gln-tRNA(Gln) + 25 Glu-tRNA(Glu) + 36 Gly-tRNA(Gly) + 8 His-tRNA(His) + 24 Ile-tRNA(Ile) + 20 Leu-tRNA(Leu) + 24 Lys-tRNA(Lys) + 12 Met-tRNA(Met) + 17 Phe-tRNA(Phe) + 21 Pro-tRNA(Pro) + 31 Ser-tRNA(Ser) + 24 Thr-tRNA(Thr) + 8 Tyr-tRNA(Tyr) + 26 Val-tRNA(Val) → 1510 H+ + 1510 phosphate + 755 ADP + 755 GDP + 28 tRNA(Ala) + 22 tRNA(Arg) + 13 tRNA(Asn) + 20 tRNA(Asp) + 5 tRNA(Cys) + 13 tRNA(Gln) + 25 tRNA(Glu) + 36 tRNA(Gly) + 8 tRNA(His) + 24 tRNA(Ile) + 20 tRNA(Leu) + 24 tRNA(Lys) + 12 tRNA(Met) + 17 tRNA(Phe) + 21 tRNA(Pro) + 31 tRNA(Ser) + 24 tRNA(Thr) + 8 tRNA(Tyr) + 26 tRNA(Val) + YGL148W_peptide  (cytoplasm)

18403. r_YGL154C_peptide_translation
   1094 H2O + 547 ATP + 547 GTP + 12 Ala-tRNA(Ala) + 8 Arg-tRNA(Arg) + 14 Asn-tRNA(Asn) + 15 Asp-tRNA(Asp) + 8 Cys-tRNA(Cys) + 8 Gln-tRNA(Gln) + 20 Glu-tRNA(Glu) + 16 Gly-tRNA(Gly) + 2 His-tRNA(His) + 20 Ile-tRNA(Ile) + 29 Leu-tRNA(Leu) + 15 Lys-tRNA(Lys) + 7 Met-tRNA(Met) + 23 Phe-tRNA(Phe) + 10 Pro-tRNA(Pro) + 23 Ser-tRNA(Ser) + 17 Thr-tRNA(Thr) + 3 Trp-tRNA(Trp) + 7 Tyr-tRNA(Tyr) + 16 Val-tRNA(Val) → 1094 H+ + 1094 phosphate + 547 ADP + 547 GDP + 12 tRNA(Ala) + 8 tRNA(Arg) + 14 tRNA(Asn) + 15 tRNA(Asp) + 8 tRNA(Cys) + 8 tRNA(Gln) + 20 tRNA(Glu) + 16 tRNA(Gly) + 2 tRNA(His) + 20 tRNA(Ile) + 29 tRNA(Leu) + 15 tRNA(Lys) + 7 tRNA(Met) + 23 tRNA(Phe) + 10 tRNA(Pro) + 23 tRNA(Ser) + 17 tRNA(Thr) + 3 tRNA(Trp) + 7 tRNA(Tyr) + 16 tRNA(Val) + YGL154C_peptide  (cytoplasm)

18404. r_YGL156W_peptide_translation
   4338 H2O + 2169 ATP + 2169 GTP + 47 Ala-tRNA(Ala) + 48 Arg-tRNA(Arg) + 57 Asn-tRNA(Asn) + 70 Asp-tRNA(Asp) + 17 Cys-tRNA(Cys) + 44 Gln-tRNA(Gln) + 65 Glu-tRNA(Glu) + 65 Gly-tRNA(Gly) + 27 His-tRNA(His) + 63 Ile-tRNA(Ile) + 87 Leu-tRNA(Leu) + 84 Lys-tRNA(Lys) + 20 Met-tRNA(Met) + 59 Phe-tRNA(Phe) + 47 Pro-tRNA(Pro) + 89 Ser-tRNA(Ser) + 59 Thr-tRNA(Thr) + 26 Trp-tRNA(Trp) + 46 Tyr-tRNA(Tyr) + 64 Val-tRNA(Val) → 4338 H+ + 4338 phosphate + 2169 ADP + 2169 GDP + 47 tRNA(Ala) + 48 tRNA(Arg) + 57 tRNA(Asn) + 70 tRNA(Asp) + 17 tRNA(Cys) + 44 tRNA(Gln) + 65 tRNA(Glu) + 65 tRNA(Gly) + 27 tRNA(His) + 63 tRNA(Ile) + 87 tRNA(Leu) + 84 tRNA(Lys) + 20 tRNA(Met) + 59 tRNA(Phe) + 47 tRNA(Pro) + 89 tRNA(Ser) + 59 tRNA(Thr) + 26 tRNA(Trp) + 46 tRNA(Tyr) + 64 tRNA(Val) + YGL156W_peptide  (cytoplasm)

18405. r_YGL167C_peptide_translation
   3806 H2O + 1903 ATP + 1903 GTP + 60 Ala-tRNA(Ala) + 35 Arg-tRNA(Arg) + 58 Asn-tRNA(Asn) + 57 Asp-tRNA(Asp) + 14 Cys-tRNA(Cys) + 22 Gln-tRNA(Gln) + 58 Glu-tRNA(Glu) + 55 Gly-tRNA(Gly) + 13 His-tRNA(His) + 74 Ile-tRNA(Ile) + 105 Leu-tRNA(Leu) + 63 Lys-tRNA(Lys) + 32 Met-tRNA(Met) + 43 Phe-tRNA(Phe) + 35 Pro-tRNA(Pro) + 75 Ser-tRNA(Ser) + 66 Thr-tRNA(Thr) + 4 Trp-tRNA(Trp) + 12 Tyr-tRNA(Tyr) + 70 Val-tRNA(Val) → 3806 H+ + 3806 phosphate + 1903 ADP + 1903 GDP + 60 tRNA(Ala) + 35 tRNA(Arg) + 58 tRNA(Asn) + 57 tRNA(Asp) + 14 tRNA(Cys) + 22 tRNA(Gln) + 58 tRNA(Glu) + 55 tRNA(Gly) + 13 tRNA(His) + 74 tRNA(Ile) + 105 tRNA(Leu) + 63 tRNA(Lys) + 32 tRNA(Met) + 43 tRNA(Phe) + 35 tRNA(Pro) + 75 tRNA(Ser) + 66 tRNA(Thr) + 4 tRNA(Trp) + 12 tRNA(Tyr) + 70 tRNA(Val) + YGL167C_peptide  (cytoplasm)

18406. r_YGL169W_peptide_translation
   1710 H2O + 855 ATP + 855 GTP + 33 Ala-tRNA(Ala) + 21 Arg-tRNA(Arg) + 21 Asn-tRNA(Asn) + 24 Asp-tRNA(Asp) + 5 Cys-tRNA(Cys) + 7 Gln-tRNA(Gln) + 26 Glu-tRNA(Glu) + 25 Gly-tRNA(Gly) + 9 His-tRNA(His) + 33 Ile-tRNA(Ile) + 47 Leu-tRNA(Leu) + 28 Lys-tRNA(Lys) + 6 Met-tRNA(Met) + 14 Phe-tRNA(Phe) + 29 Pro-tRNA(Pro) + 35 Ser-tRNA(Ser) + 27 Thr-tRNA(Thr) + 2 Trp-tRNA(Trp) + 8 Tyr-tRNA(Tyr) + 27 Val-tRNA(Val) → 1710 H+ + 1710 phosphate + 855 ADP + 855 GDP + 33 tRNA(Ala) + 21 tRNA(Arg) + 21 tRNA(Asn) + 24 tRNA(Asp) + 5 tRNA(Cys) + 7 tRNA(Gln) + 26 tRNA(Glu) + 25 tRNA(Gly) + 9 tRNA(His) + 33 tRNA(Ile) + 47 tRNA(Leu) + 28 tRNA(Lys) + 6 tRNA(Met) + 14 tRNA(Phe) + 29 tRNA(Pro) + 35 tRNA(Ser) + 27 tRNA(Thr) + 2 tRNA(Trp) + 8 tRNA(Tyr) + 27 tRNA(Val) + YGL169W_peptide  (cytoplasm)

18407. r_YGL184C_peptide_translation
   1866 H2O + 933 ATP + 933 GTP + 19 Ala-tRNA(Ala) + 20 Arg-tRNA(Arg) + 32 Asn-tRNA(Asn) + 31 Asp-tRNA(Asp) + 10 Cys-tRNA(Cys) + 15 Gln-tRNA(Gln) + 18 Glu-tRNA(Glu) + 26 Gly-tRNA(Gly) + 12 His-tRNA(His) + 23 Ile-tRNA(Ile) + 54 Leu-tRNA(Leu) + 32 Lys-tRNA(Lys) + 11 Met-tRNA(Met) + 18 Phe-tRNA(Phe) + 21 Pro-tRNA(Pro) + 40 Ser-tRNA(Ser) + 28 Thr-tRNA(Thr) + 3 Trp-tRNA(Trp) + 12 Tyr-tRNA(Tyr) + 41 Val-tRNA(Val) → 1866 H+ + 1866 phosphate + 933 ADP + 933 GDP + 19 tRNA(Ala) + 20 tRNA(Arg) + 32 tRNA(Asn) + 31 tRNA(Asp) + 10 tRNA(Cys) + 15 tRNA(Gln) + 18 tRNA(Glu) + 26 tRNA(Gly) + 12 tRNA(His) + 23 tRNA(Ile) + 54 tRNA(Leu) + 32 tRNA(Lys) + 11 tRNA(Met) + 18 tRNA(Phe) + 21 tRNA(Pro) + 40 tRNA(Ser) + 28 tRNA(Thr) + 3 tRNA(Trp) + 12 tRNA(Tyr) + 41 tRNA(Val) + YGL184C_peptide  (cytoplasm)

18408. r_YGL186C_peptide_translation
   2322 H2O + 1161 ATP + 1161 GTP + 40 Ala-tRNA(Ala) + 21 Arg-tRNA(Arg) + 20 Asn-tRNA(Asn) + 15 Asp-tRNA(Asp) + 13 Cys-tRNA(Cys) + 9 Gln-tRNA(Gln) + 23 Glu-tRNA(Glu) + 47 Gly-tRNA(Gly) + 10 His-tRNA(His) + 43 Ile-tRNA(Ile) + 55 Leu-tRNA(Leu) + 28 Lys-tRNA(Lys) + 17 Met-tRNA(Met) + 39 Phe-tRNA(Phe) + 17 Pro-tRNA(Pro) + 55 Ser-tRNA(Ser) + 33 Thr-tRNA(Thr) + 18 Trp-tRNA(Trp) + 25 Tyr-tRNA(Tyr) + 52 Val-tRNA(Val) → 2322 H+ + 2322 phosphate + 1161 ADP + 1161 GDP + 40 tRNA(Ala) + 21 tRNA(Arg) + 20 tRNA(Asn) + 15 tRNA(Asp) + 13 tRNA(Cys) + 9 tRNA(Gln) + 23 tRNA(Glu) + 47 tRNA(Gly) + 10 tRNA(His) + 43 tRNA(Ile) + 55 tRNA(Leu) + 28 tRNA(Lys) + 17 tRNA(Met) + 39 tRNA(Phe) + 17 tRNA(Pro) + 55 tRNA(Ser) + 33 tRNA(Thr) + 18 tRNA(Trp) + 25 tRNA(Tyr) + 52 tRNA(Val) + YGL186C_peptide  (cytoplasm)

18409. r_YGL187C_peptide_translation
   626 H2O + 313 ATP + 313 GTP + 7 Ala-tRNA(Ala) + 8 Arg-tRNA(Arg) + 5 Asn-tRNA(Asn) + 10 Asp-tRNA(Asp) + 4 Cys-tRNA(Cys) + 5 Gln-tRNA(Gln) + 9 Glu-tRNA(Glu) + 13 Gly-tRNA(Gly) + 4 His-tRNA(His) + 7 Ile-tRNA(Ile) + 16 Leu-tRNA(Leu) + 10 Lys-tRNA(Lys) + 4 Met-tRNA(Met) + 3 Phe-tRNA(Phe) + 11 Pro-tRNA(Pro) + 10 Ser-tRNA(Ser) + 12 Thr-tRNA(Thr) + 2 Trp-tRNA(Trp) + 5 Tyr-tRNA(Tyr) + 11 Val-tRNA(Val) → 626 H+ + 626 phosphate + 313 ADP + 313 GDP + 7 tRNA(Ala) + 8 tRNA(Arg) + 5 tRNA(Asn) + 10 tRNA(Asp) + 4 tRNA(Cys) + 5 tRNA(Gln) + 9 tRNA(Glu) + 13 tRNA(Gly) + 4 tRNA(His) + 7 tRNA(Ile) + 16 tRNA(Leu) + 10 tRNA(Lys) + 4 tRNA(Met) + 3 tRNA(Phe) + 11 tRNA(Pro) + 10 tRNA(Ser) + 12 tRNA(Thr) + 2 tRNA(Trp) + 5 tRNA(Tyr) + 11 tRNA(Val) + YGL187C_peptide  (cytoplasm)

18410. r_YGL191W_peptide_translation
   522 H2O + 261 ATP + 261 GTP + 13 Ala-tRNA(Ala) + 6 Arg-tRNA(Arg) + 6 Asn-tRNA(Asn) + 8 Asp-tRNA(Asp) + Cys-tRNA(Cys) + 2 Gln-tRNA(Gln) + 9 Glu-tRNA(Glu) + 3 Gly-tRNA(Gly) + 7 His-tRNA(His) + 4 Ile-tRNA(Ile) + 7 Leu-tRNA(Leu) + 12 Lys-tRNA(Lys) + 5 Met-tRNA(Met) + 8 Phe-tRNA(Phe) + 10 Pro-tRNA(Pro) + 7 Ser-tRNA(Ser) + 5 Thr-tRNA(Thr) + 5 Trp-tRNA(Trp) + 3 Tyr-tRNA(Tyr) + 9 Val-tRNA(Val) → 522 H+ + 522 phosphate + 261 ADP + 261 GDP + 13 tRNA(Ala) + 6 tRNA(Arg) + 6 tRNA(Asn) + 8 tRNA(Asp) + tRNA(Cys) + 2 tRNA(Gln) + 9 tRNA(Glu) + 3 tRNA(Gly) + 7 tRNA(His) + 4 tRNA(Ile) + 7 tRNA(Leu) + 12 tRNA(Lys) + 5 tRNA(Met) + 8 tRNA(Phe) + 10 tRNA(Pro) + 7 tRNA(Ser) + 5 tRNA(Thr) + 5 tRNA(Trp) + 3 tRNA(Tyr) + 9 tRNA(Val) + YGL191W_peptide  (cytoplasm)

18411. r_YGL196W_peptide_translation
   1718 H2O + 859 ATP + 859 GTP + 20 Ala-tRNA(Ala) + 15 Arg-tRNA(Arg) + 23 Asn-tRNA(Asn) + 18 Asp-tRNA(Asp) + 13 Cys-tRNA(Cys) + 16 Gln-tRNA(Gln) + 26 Glu-tRNA(Glu) + 24 Gly-tRNA(Gly) + 11 His-tRNA(His) + 20 Ile-tRNA(Ile) + 47 Leu-tRNA(Leu) + 30 Lys-tRNA(Lys) + 8 Met-tRNA(Met) + 19 Phe-tRNA(Phe) + 19 Pro-tRNA(Pro) + 40 Ser-tRNA(Ser) + 28 Thr-tRNA(Thr) + 5 Trp-tRNA(Trp) + 13 Tyr-tRNA(Tyr) + 34 Val-tRNA(Val) → 1718 H+ + 1718 phosphate + 859 ADP + 859 GDP + 20 tRNA(Ala) + 15 tRNA(Arg) + 23 tRNA(Asn) + 18 tRNA(Asp) + 13 tRNA(Cys) + 16 tRNA(Gln) + 26 tRNA(Glu) + 24 tRNA(Gly) + 11 tRNA(His) + 20 tRNA(Ile) + 47 tRNA(Leu) + 30 tRNA(Lys) + 8 tRNA(Met) + 19 tRNA(Phe) + 19 tRNA(Pro) + 40 tRNA(Ser) + 28 tRNA(Thr) + 5 tRNA(Trp) + 13 tRNA(Tyr) + 34 tRNA(Val) + YGL196W_peptide  (cytoplasm)

18412. r_YGL202W_peptide_translation
   2006 H2O + 1003 ATP + 1003 GTP + 33 Ala-tRNA(Ala) + 16 Arg-tRNA(Arg) + 21 Asn-tRNA(Asn) + 32 Asp-tRNA(Asp) + 4 Cys-tRNA(Cys) + 18 Gln-tRNA(Gln) + 30 Glu-tRNA(Glu) + 30 Gly-tRNA(Gly) + 10 His-tRNA(His) + 32 Ile-tRNA(Ile) + 48 Leu-tRNA(Leu) + 37 Lys-tRNA(Lys) + 7 Met-tRNA(Met) + 25 Phe-tRNA(Phe) + 39 Pro-tRNA(Pro) + 37 Ser-tRNA(Ser) + 28 Thr-tRNA(Thr) + 8 Trp-tRNA(Trp) + 22 Tyr-tRNA(Tyr) + 24 Val-tRNA(Val) → 2006 H+ + 2006 phosphate + 1003 ADP + 1003 GDP + 33 tRNA(Ala) + 16 tRNA(Arg) + 21 tRNA(Asn) + 32 tRNA(Asp) + 4 tRNA(Cys) + 18 tRNA(Gln) + 30 tRNA(Glu) + 30 tRNA(Gly) + 10 tRNA(His) + 32 tRNA(Ile) + 48 tRNA(Leu) + 37 tRNA(Lys) + 7 tRNA(Met) + 25 tRNA(Phe) + 39 tRNA(Pro) + 37 tRNA(Ser) + 28 tRNA(Thr) + 8 tRNA(Trp) + 22 tRNA(Tyr) + 24 tRNA(Val) + YGL202W_peptide  (cytoplasm)

18413. r_YGL205W_peptide_translation
   2998 H2O + 1499 ATP + 1499 GTP + 47 Ala-tRNA(Ala) + 35 Arg-tRNA(Arg) + 31 Asn-tRNA(Asn) + 55 Asp-tRNA(Asp) + 8 Cys-tRNA(Cys) + 31 Gln-tRNA(Gln) + 29 Glu-tRNA(Glu) + 50 Gly-tRNA(Gly) + 15 His-tRNA(His) + 48 Ile-tRNA(Ile) + 75 Leu-tRNA(Leu) + 56 Lys-tRNA(Lys) + 16 Met-tRNA(Met) + 34 Phe-tRNA(Phe) + 26 Pro-tRNA(Pro) + 57 Ser-tRNA(Ser) + 46 Thr-tRNA(Thr) + 9 Trp-tRNA(Trp) + 31 Tyr-tRNA(Tyr) + 50 Val-tRNA(Val) → 2998 H+ + 2998 phosphate + 1499 ADP + 1499 GDP + 47 tRNA(Ala) + 35 tRNA(Arg) + 31 tRNA(Asn) + 55 tRNA(Asp) + 8 tRNA(Cys) + 31 tRNA(Gln) + 29 tRNA(Glu) + 50 tRNA(Gly) + 15 tRNA(His) + 48 tRNA(Ile) + 75 tRNA(Leu) + 56 tRNA(Lys) + 16 tRNA(Met) + 34 tRNA(Phe) + 26 tRNA(Pro) + 57 tRNA(Ser) + 46 tRNA(Thr) + 9 tRNA(Trp) + 31 tRNA(Tyr) + 50 tRNA(Val) + YGL205W_peptide  (cytoplasm)

18414. r_YGL224C_peptide_translation
   1126 H2O + 563 ATP + 563 GTP + 16 Ala-tRNA(Ala) + 11 Arg-tRNA(Arg) + 17 Asn-tRNA(Asn) + 20 Asp-tRNA(Asp) + 5 Cys-tRNA(Cys) + 10 Gln-tRNA(Gln) + 16 Glu-tRNA(Glu) + 12 Gly-tRNA(Gly) + 10 His-tRNA(His) + 20 Ile-tRNA(Ile) + 36 Leu-tRNA(Leu) + 19 Lys-tRNA(Lys) + 7 Met-tRNA(Met) + 12 Phe-tRNA(Phe) + 11 Pro-tRNA(Pro) + 16 Ser-tRNA(Ser) + 15 Thr-tRNA(Thr) + Trp-tRNA(Trp) + 12 Tyr-tRNA(Tyr) + 15 Val-tRNA(Val) → 1126 H+ + 1126 phosphate + 563 ADP + 563 GDP + 16 tRNA(Ala) + 11 tRNA(Arg) + 17 tRNA(Asn) + 20 tRNA(Asp) + 5 tRNA(Cys) + 10 tRNA(Gln) + 16 tRNA(Glu) + 12 tRNA(Gly) + 10 tRNA(His) + 20 tRNA(Ile) + 36 tRNA(Leu) + 19 tRNA(Lys) + 7 tRNA(Met) + 12 tRNA(Phe) + 11 tRNA(Pro) + 16 tRNA(Ser) + 15 tRNA(Thr) + tRNA(Trp) + 12 tRNA(Tyr) + 15 tRNA(Val) + YGL224C_peptide  (cytoplasm)

18415. r_YGL225W_peptide_translation
   1354 H2O + 677 ATP + 677 GTP + 29 Ala-tRNA(Ala) + 7 Arg-tRNA(Arg) + 20 Asn-tRNA(Asn) + 8 Asp-tRNA(Asp) + 6 Cys-tRNA(Cys) + 8 Gln-tRNA(Gln) + 5 Glu-tRNA(Glu) + 19 Gly-tRNA(Gly) + 2 His-tRNA(His) + 28 Ile-tRNA(Ile) + 41 Leu-tRNA(Leu) + 17 Lys-tRNA(Lys) + 13 Met-tRNA(Met) + 26 Phe-tRNA(Phe) + 9 Pro-tRNA(Pro) + 37 Ser-tRNA(Ser) + 20 Thr-tRNA(Thr) + 6 Trp-tRNA(Trp) + 11 Tyr-tRNA(Tyr) + 26 Val-tRNA(Val) → 1354 H+ + 1354 phosphate + 677 ADP + 677 GDP + 29 tRNA(Ala) + 7 tRNA(Arg) + 20 tRNA(Asn) + 8 tRNA(Asp) + 6 tRNA(Cys) + 8 tRNA(Gln) + 5 tRNA(Glu) + 19 tRNA(Gly) + 2 tRNA(His) + 28 tRNA(Ile) + 41 tRNA(Leu) + 17 tRNA(Lys) + 13 tRNA(Met) + 26 tRNA(Phe) + 9 tRNA(Pro) + 37 tRNA(Ser) + 20 tRNA(Thr) + 6 tRNA(Trp) + 11 tRNA(Tyr) + 26 tRNA(Val) + YGL225W_peptide  (cytoplasm)

18416. r_YGL234W_peptide_translation
   3214 H2O + 1607 ATP + 1607 GTP + 68 Ala-tRNA(Ala) + 28 Arg-tRNA(Arg) + 33 Asn-tRNA(Asn) + 55 Asp-tRNA(Asp) + 6 Cys-tRNA(Cys) + 33 Gln-tRNA(Gln) + 38 Glu-tRNA(Glu) + 76 Gly-tRNA(Gly) + 17 His-tRNA(His) + 53 Ile-tRNA(Ile) + 69 Leu-tRNA(Leu) + 38 Lys-tRNA(Lys) + 18 Met-tRNA(Met) + 30 Phe-tRNA(Phe) + 40 Pro-tRNA(Pro) + 48 Ser-tRNA(Ser) + 50 Thr-tRNA(Thr) + 6 Trp-tRNA(Trp) + 18 Tyr-tRNA(Tyr) + 79 Val-tRNA(Val) → 3214 H+ + 3214 phosphate + 1607 ADP + 1607 GDP + 68 tRNA(Ala) + 28 tRNA(Arg) + 33 tRNA(Asn) + 55 tRNA(Asp) + 6 tRNA(Cys) + 33 tRNA(Gln) + 38 tRNA(Glu) + 76 tRNA(Gly) + 17 tRNA(His) + 53 tRNA(Ile) + 69 tRNA(Leu) + 38 tRNA(Lys) + 18 tRNA(Met) + 30 tRNA(Phe) + 40 tRNA(Pro) + 48 tRNA(Ser) + 50 tRNA(Thr) + 6 tRNA(Trp) + 18 tRNA(Tyr) + 79 tRNA(Val) + YGL234W_peptide  (cytoplasm)

18417. r_YGL245W_peptide_translation
   2838 H2O + 1419 ATP + 1419 GTP + 52 Ala-tRNA(Ala) + 36 Arg-tRNA(Arg) + 36 Asn-tRNA(Asn) + 64 Asp-tRNA(Asp) + 7 Cys-tRNA(Cys) + 16 Gln-tRNA(Gln) + 44 Glu-tRNA(Glu) + 36 Gly-tRNA(Gly) + 14 His-tRNA(His) + 48 Ile-tRNA(Ile) + 60 Leu-tRNA(Leu) + 72 Lys-tRNA(Lys) + 17 Met-tRNA(Met) + 28 Phe-tRNA(Phe) + 30 Pro-tRNA(Pro) + 28 Ser-tRNA(Ser) + 36 Thr-tRNA(Thr) + 12 Trp-tRNA(Trp) + 23 Tyr-tRNA(Tyr) + 50 Val-tRNA(Val) → 2838 H+ + 2838 phosphate + 1419 ADP + 1419 GDP + 52 tRNA(Ala) + 36 tRNA(Arg) + 36 tRNA(Asn) + 64 tRNA(Asp) + 7 tRNA(Cys) + 16 tRNA(Gln) + 44 tRNA(Glu) + 36 tRNA(Gly) + 14 tRNA(His) + 48 tRNA(Ile) + 60 tRNA(Leu) + 72 tRNA(Lys) + 17 tRNA(Met) + 28 tRNA(Phe) + 30 tRNA(Pro) + 28 tRNA(Ser) + 36 tRNA(Thr) + 12 tRNA(Trp) + 23 tRNA(Tyr) + 50 tRNA(Val) + YGL245W_peptide  (cytoplasm)

18418. r_YGL248W_peptide_translation
   1482 H2O + 741 ATP + 741 GTP + 11 Ala-tRNA(Ala) + 16 Arg-tRNA(Arg) + 16 Asn-tRNA(Asn) + 18 Asp-tRNA(Asp) + 7 Cys-tRNA(Cys) + 12 Gln-tRNA(Gln) + 33 Glu-tRNA(Glu) + 24 Gly-tRNA(Gly) + 13 His-tRNA(His) + 28 Ile-tRNA(Ile) + 43 Leu-tRNA(Leu) + 25 Lys-tRNA(Lys) + 5 Met-tRNA(Met) + 15 Phe-tRNA(Phe) + 19 Pro-tRNA(Pro) + 26 Ser-tRNA(Ser) + 19 Thr-tRNA(Thr) + 4 Trp-tRNA(Trp) + 13 Tyr-tRNA(Tyr) + 23 Val-tRNA(Val) → 1482 H+ + 1482 phosphate + 741 ADP + 741 GDP + 11 tRNA(Ala) + 16 tRNA(Arg) + 16 tRNA(Asn) + 18 tRNA(Asp) + 7 tRNA(Cys) + 12 tRNA(Gln) + 33 tRNA(Glu) + 24 tRNA(Gly) + 13 tRNA(His) + 28 tRNA(Ile) + 43 tRNA(Leu) + 25 tRNA(Lys) + 5 tRNA(Met) + 15 tRNA(Phe) + 19 tRNA(Pro) + 26 tRNA(Ser) + 19 tRNA(Thr) + 4 tRNA(Trp) + 13 tRNA(Tyr) + 23 tRNA(Val) + YGL248W_peptide  (cytoplasm)

18419. r_YGL253W_peptide_translation
   1950 H2O + 975 ATP + 975 GTP + 34 Ala-tRNA(Ala) + 19 Arg-tRNA(Arg) + 19 Asn-tRNA(Asn) + 34 Asp-tRNA(Asp) + 4 Cys-tRNA(Cys) + 22 Gln-tRNA(Gln) + 32 Glu-tRNA(Glu) + 41 Gly-tRNA(Gly) + 5 His-tRNA(His) + 40 Ile-tRNA(Ile) + 35 Leu-tRNA(Leu) + 35 Lys-tRNA(Lys) + 14 Met-tRNA(Met) + 24 Phe-tRNA(Phe) + 29 Pro-tRNA(Pro) + 25 Ser-tRNA(Ser) + 30 Thr-tRNA(Thr) + 4 Trp-tRNA(Trp) + 16 Tyr-tRNA(Tyr) + 25 Val-tRNA(Val) → 1950 H+ + 1950 phosphate + 975 ADP + 975 GDP + 34 tRNA(Ala) + 19 tRNA(Arg) + 19 tRNA(Asn) + 34 tRNA(Asp) + 4 tRNA(Cys) + 22 tRNA(Gln) + 32 tRNA(Glu) + 41 tRNA(Gly) + 5 tRNA(His) + 40 tRNA(Ile) + 35 tRNA(Leu) + 35 tRNA(Lys) + 14 tRNA(Met) + 24 tRNA(Phe) + 29 tRNA(Pro) + 25 tRNA(Ser) + 30 tRNA(Thr) + 4 tRNA(Trp) + 16 tRNA(Tyr) + 25 tRNA(Val) + YGL253W_peptide  (cytoplasm)

18420. r_YGL255W_peptide_translation
   1510 H2O + 755 ATP + 755 GTP + 26 Ala-tRNA(Ala) + 13 Arg-tRNA(Arg) + 14 Asn-tRNA(Asn) + 18 Asp-tRNA(Asp) + 6 Cys-tRNA(Cys) + 8 Gln-tRNA(Gln) + 14 Glu-tRNA(Glu) + 34 Gly-tRNA(Gly) + 7 His-tRNA(His) + 23 Ile-tRNA(Ile) + 37 Leu-tRNA(Leu) + 12 Lys-tRNA(Lys) + 8 Met-tRNA(Met) + 25 Phe-tRNA(Phe) + 12 Pro-tRNA(Pro) + 30 Ser-tRNA(Ser) + 29 Thr-tRNA(Thr) + 11 Trp-tRNA(Trp) + 16 Tyr-tRNA(Tyr) + 34 Val-tRNA(Val) → 1510 H+ + 1510 phosphate + 755 ADP + 755 GDP + 26 tRNA(Ala) + 13 tRNA(Arg) + 14 tRNA(Asn) + 18 tRNA(Asp) + 6 tRNA(Cys) + 8 tRNA(Gln) + 14 tRNA(Glu) + 34 tRNA(Gly) + 7 tRNA(His) + 23 tRNA(Ile) + 37 tRNA(Leu) + 12 tRNA(Lys) + 8 tRNA(Met) + 25 tRNA(Phe) + 12 tRNA(Pro) + 30 tRNA(Ser) + 29 tRNA(Thr) + 11 tRNA(Trp) + 16 tRNA(Tyr) + 34 tRNA(Val) + YGL255W_peptide  (cytoplasm)

18421. r_YGL256W_peptide_translation
   1534 H2O + 767 ATP + 767 GTP + 49 Ala-tRNA(Ala) + 7 Arg-tRNA(Arg) + 24 Asn-tRNA(Asn) + 18 Asp-tRNA(Asp) + 6 Cys-tRNA(Cys) + 10 Gln-tRNA(Gln) + 26 Glu-tRNA(Glu) + 27 Gly-tRNA(Gly) + 12 His-tRNA(His) + 28 Ile-tRNA(Ile) + 33 Leu-tRNA(Leu) + 28 Lys-tRNA(Lys) + 11 Met-tRNA(Met) + 11 Phe-tRNA(Phe) + 17 Pro-tRNA(Pro) + 16 Ser-tRNA(Ser) + 24 Thr-tRNA(Thr) + 13 Tyr-tRNA(Tyr) + 23 Val-tRNA(Val) → 1534 H+ + 1534 phosphate + 767 ADP + 767 GDP + 49 tRNA(Ala) + 7 tRNA(Arg) + 24 tRNA(Asn) + 18 tRNA(Asp) + 6 tRNA(Cys) + 10 tRNA(Gln) + 26 tRNA(Glu) + 27 tRNA(Gly) + 12 tRNA(His) + 28 tRNA(Ile) + 33 tRNA(Leu) + 28 tRNA(Lys) + 11 tRNA(Met) + 11 tRNA(Phe) + 17 tRNA(Pro) + 16 tRNA(Ser) + 24 tRNA(Thr) + 13 tRNA(Tyr) + 23 tRNA(Val) + YGL256W_peptide  (cytoplasm)

18422. r_YGR007W_peptide_translation
   1298 H2O + 649 ATP + 649 GTP + 16 Ala-tRNA(Ala) + 14 Arg-tRNA(Arg) + 11 Asn-tRNA(Asn) + 29 Asp-tRNA(Asp) + 9 Cys-tRNA(Cys) + 11 Gln-tRNA(Gln) + 17 Glu-tRNA(Glu) + 18 Gly-tRNA(Gly) + 13 His-tRNA(His) + 18 Ile-tRNA(Ile) + 19 Leu-tRNA(Leu) + 25 Lys-tRNA(Lys) + 11 Met-tRNA(Met) + 10 Phe-tRNA(Phe) + 9 Pro-tRNA(Pro) + 20 Ser-tRNA(Ser) + 23 Thr-tRNA(Thr) + 3 Trp-tRNA(Trp) + 18 Tyr-tRNA(Tyr) + 30 Val-tRNA(Val) → 1298 H+ + 1298 phosphate + 649 ADP + 649 GDP + 16 tRNA(Ala) + 14 tRNA(Arg) + 11 tRNA(Asn) + 29 tRNA(Asp) + 9 tRNA(Cys) + 11 tRNA(Gln) + 17 tRNA(Glu) + 18 tRNA(Gly) + 13 tRNA(His) + 18 tRNA(Ile) + 19 tRNA(Leu) + 25 tRNA(Lys) + 11 tRNA(Met) + 10 tRNA(Phe) + 9 tRNA(Pro) + 20 tRNA(Ser) + 23 tRNA(Thr) + 3 tRNA(Trp) + 18 tRNA(Tyr) + 30 tRNA(Val) + YGR007W_peptide  (cytoplasm)

18423. r_YGR010W_peptide_translation
   1586 H2O + 793 ATP + 793 GTP + 16 Ala-tRNA(Ala) + 22 Arg-tRNA(Arg) + 19 Asn-tRNA(Asn) + 27 Asp-tRNA(Asp) + 4 Cys-tRNA(Cys) + 16 Gln-tRNA(Gln) + 26 Glu-tRNA(Glu) + 20 Gly-tRNA(Gly) + 13 His-tRNA(His) + 30 Ile-tRNA(Ile) + 37 Leu-tRNA(Leu) + 19 Lys-tRNA(Lys) + 14 Met-tRNA(Met) + 11 Phe-tRNA(Phe) + 25 Pro-tRNA(Pro) + 34 Ser-tRNA(Ser) + 19 Thr-tRNA(Thr) + 3 Trp-tRNA(Trp) + 16 Tyr-tRNA(Tyr) + 25 Val-tRNA(Val) → 1586 H+ + 1586 phosphate + 793 ADP + 793 GDP + 16 tRNA(Ala) + 22 tRNA(Arg) + 19 tRNA(Asn) + 27 tRNA(Asp) + 4 tRNA(Cys) + 16 tRNA(Gln) + 26 tRNA(Glu) + 20 tRNA(Gly) + 13 tRNA(His) + 30 tRNA(Ile) + 37 tRNA(Leu) + 19 tRNA(Lys) + 14 tRNA(Met) + 11 tRNA(Phe) + 25 tRNA(Pro) + 34 tRNA(Ser) + 19 tRNA(Thr) + 3 tRNA(Trp) + 16 tRNA(Tyr) + 25 tRNA(Val) + YGR010W_peptide  (cytoplasm)

18424. r_YGR012W_peptide_translation
   1578 H2O + 789 ATP + 789 GTP + 37 Ala-tRNA(Ala) + 17 Arg-tRNA(Arg) + 24 Asn-tRNA(Asn) + 16 Asp-tRNA(Asp) + 8 Cys-tRNA(Cys) + 9 Gln-tRNA(Gln) + 26 Glu-tRNA(Glu) + 33 Gly-tRNA(Gly) + 10 His-tRNA(His) + 33 Ile-tRNA(Ile) + 27 Leu-tRNA(Leu) + 29 Lys-tRNA(Lys) + 5 Met-tRNA(Met) + 11 Phe-tRNA(Phe) + 12 Pro-tRNA(Pro) + 27 Ser-tRNA(Ser) + 21 Thr-tRNA(Thr) + 4 Trp-tRNA(Trp) + 13 Tyr-tRNA(Tyr) + 32 Val-tRNA(Val) → 1578 H+ + 1578 phosphate + 789 ADP + 789 GDP + 37 tRNA(Ala) + 17 tRNA(Arg) + 24 tRNA(Asn) + 16 tRNA(Asp) + 8 tRNA(Cys) + 9 tRNA(Gln) + 26 tRNA(Glu) + 33 tRNA(Gly) + 10 tRNA(His) + 33 tRNA(Ile) + 27 tRNA(Leu) + 29 tRNA(Lys) + 5 tRNA(Met) + 11 tRNA(Phe) + 12 tRNA(Pro) + 27 tRNA(Ser) + 21 tRNA(Thr) + 4 tRNA(Trp) + 13 tRNA(Tyr) + 32 tRNA(Val) + YGR012W_peptide  (cytoplasm)

18425. r_YGR019W_peptide_translation
   1890 H2O + 945 ATP + 945 GTP + 41 Ala-tRNA(Ala) + 17 Arg-tRNA(Arg) + 19 Asn-tRNA(Asn) + 30 Asp-tRNA(Asp) + 8 Cys-tRNA(Cys) + 19 Gln-tRNA(Gln) + 31 Glu-tRNA(Glu) + 31 Gly-tRNA(Gly) + 12 His-tRNA(His) + 29 Ile-tRNA(Ile) + 44 Leu-tRNA(Leu) + 40 Lys-tRNA(Lys) + 5 Met-tRNA(Met) + 23 Phe-tRNA(Phe) + 29 Pro-tRNA(Pro) + 28 Ser-tRNA(Ser) + 18 Thr-tRNA(Thr) + 6 Trp-tRNA(Trp) + 22 Tyr-tRNA(Tyr) + 20 Val-tRNA(Val) → 1890 H+ + 1890 phosphate + 945 ADP + 945 GDP + 41 tRNA(Ala) + 17 tRNA(Arg) + 19 tRNA(Asn) + 30 tRNA(Asp) + 8 tRNA(Cys) + 19 tRNA(Gln) + 31 tRNA(Glu) + 31 tRNA(Gly) + 12 tRNA(His) + 29 tRNA(Ile) + 44 tRNA(Leu) + 40 tRNA(Lys) + 5 tRNA(Met) + 23 tRNA(Phe) + 29 tRNA(Pro) + 28 tRNA(Ser) + 18 tRNA(Thr) + 6 tRNA(Trp) + 22 tRNA(Tyr) + 20 tRNA(Val) + YGR019W_peptide  (cytoplasm)

18426. r_YGR020C_peptide_translation
   478 H2O + 239 ATP + 239 GTP + 9 Ala-tRNA(Ala) + 6 Arg-tRNA(Arg) + 5 Asn-tRNA(Asn) + 9 Asp-tRNA(Asp) + 4 Gln-tRNA(Gln) + 13 Glu-tRNA(Glu) + 5 Gly-tRNA(Gly) + 3 His-tRNA(His) + 12 Ile-tRNA(Ile) + 9 Leu-tRNA(Leu) + 9 Lys-tRNA(Lys) + 2 Met-tRNA(Met) + 7 Phe-tRNA(Phe) + 5 Pro-tRNA(Pro) + 3 Ser-tRNA(Ser) + 11 Thr-tRNA(Thr) + 2 Tyr-tRNA(Tyr) + 5 Val-tRNA(Val) → 478 H+ + 478 phosphate + 239 ADP + 239 GDP + 9 tRNA(Ala) + 6 tRNA(Arg) + 5 tRNA(Asn) + 9 tRNA(Asp) + 4 tRNA(Gln) + 13 tRNA(Glu) + 5 tRNA(Gly) + 3 tRNA(His) + 12 tRNA(Ile) + 9 tRNA(Leu) + 9 tRNA(Lys) + 2 tRNA(Met) + 7 tRNA(Phe) + 5 tRNA(Pro) + 3 tRNA(Ser) + 11 tRNA(Thr) + 2 tRNA(Tyr) + 5 tRNA(Val) + YGR020C_peptide  (cytoplasm)

18427. r_YGR032W_peptide_translation
   7586 H2O + 3793 ATP + 3793 GTP + 128 Ala-tRNA(Ala) + 101 Arg-tRNA(Arg) + 80 Asn-tRNA(Asn) + 98 Asp-tRNA(Asp) + 32 Cys-tRNA(Cys) + 81 Gln-tRNA(Gln) + 95 Glu-tRNA(Glu) + 120 Gly-tRNA(Gly) + 43 His-tRNA(His) + 132 Ile-tRNA(Ile) + 174 Leu-tRNA(Leu) + 83 Lys-tRNA(Lys) + 54 Met-tRNA(Met) + 116 Phe-tRNA(Phe) + 94 Pro-tRNA(Pro) + 122 Ser-tRNA(Ser) + 103 Thr-tRNA(Thr) + 37 Trp-tRNA(Trp) + 102 Tyr-tRNA(Tyr) + 101 Val-tRNA(Val) → 7586 H+ + 7586 phosphate + 3793 ADP + 3793 GDP + 128 tRNA(Ala) + 101 tRNA(Arg) + 80 tRNA(Asn) + 98 tRNA(Asp) + 32 tRNA(Cys) + 81 tRNA(Gln) + 95 tRNA(Glu) + 120 tRNA(Gly) + 43 tRNA(His) + 132 tRNA(Ile) + 174 tRNA(Leu) + 83 tRNA(Lys) + 54 tRNA(Met) + 116 tRNA(Phe) + 94 tRNA(Pro) + 122 tRNA(Ser) + 103 tRNA(Thr) + 37 tRNA(Trp) + 102 tRNA(Tyr) + 101 tRNA(Val) + YGR032W_peptide  (cytoplasm)

18428. r_YGR036C_peptide_translation
   962 H2O + 481 ATP + 481 GTP + 14 Ala-tRNA(Ala) + 10 Arg-tRNA(Arg) + 18 Asn-tRNA(Asn) + 9 Asp-tRNA(Asp) + 5 Cys-tRNA(Cys) + 6 Gln-tRNA(Gln) + 7 Glu-tRNA(Glu) + 11 Gly-tRNA(Gly) + 4 His-tRNA(His) + 21 Ile-tRNA(Ile) + 27 Leu-tRNA(Leu) + 10 Lys-tRNA(Lys) + 7 Met-tRNA(Met) + 23 Phe-tRNA(Phe) + 8 Pro-tRNA(Pro) + 21 Ser-tRNA(Ser) + 9 Thr-tRNA(Thr) + 4 Trp-tRNA(Trp) + 14 Tyr-tRNA(Tyr) + 12 Val-tRNA(Val) → 962 H+ + 962 phosphate + 481 ADP + 481 GDP + 14 tRNA(Ala) + 10 tRNA(Arg) + 18 tRNA(Asn) + 9 tRNA(Asp) + 5 tRNA(Cys) + 6 tRNA(Gln) + 7 tRNA(Glu) + 11 tRNA(Gly) + 4 tRNA(His) + 21 tRNA(Ile) + 27 tRNA(Leu) + 10 tRNA(Lys) + 7 tRNA(Met) + 23 tRNA(Phe) + 8 tRNA(Pro) + 21 tRNA(Ser) + 9 tRNA(Thr) + 4 tRNA(Trp) + 14 tRNA(Tyr) + 12 tRNA(Val) + YGR036C_peptide  (cytoplasm)

18429. r_YGR043C_peptide_translation
   1338 H2O + 669 ATP + 669 GTP + 32 Ala-tRNA(Ala) + 11 Arg-tRNA(Arg) + 11 Asn-tRNA(Asn) + 19 Asp-tRNA(Asp) + 2 Cys-tRNA(Cys) + 8 Gln-tRNA(Gln) + 32 Glu-tRNA(Glu) + 16 Gly-tRNA(Gly) + 8 His-tRNA(His) + 20 Ile-tRNA(Ile) + 30 Leu-tRNA(Leu) + 35 Lys-tRNA(Lys) + 9 Met-tRNA(Met) + 12 Phe-tRNA(Phe) + 10 Pro-tRNA(Pro) + 24 Ser-tRNA(Ser) + 18 Thr-tRNA(Thr) + Trp-tRNA(Trp) + 13 Tyr-tRNA(Tyr) + 23 Val-tRNA(Val) → 1338 H+ + 1338 phosphate + 669 ADP + 669 GDP + 32 tRNA(Ala) + 11 tRNA(Arg) + 11 tRNA(Asn) + 19 tRNA(Asp) + 2 tRNA(Cys) + 8 tRNA(Gln) + 32 tRNA(Glu) + 16 tRNA(Gly) + 8 tRNA(His) + 20 tRNA(Ile) + 30 tRNA(Leu) + 35 tRNA(Lys) + 9 tRNA(Met) + 12 tRNA(Phe) + 10 tRNA(Pro) + 24 tRNA(Ser) + 18 tRNA(Thr) + tRNA(Trp) + 13 tRNA(Tyr) + 23 tRNA(Val) + YGR043C_peptide  (cytoplasm)

18430. r_YGR046W_peptide_translation
   1546 H2O + 773 ATP + 773 GTP + 17 Ala-tRNA(Ala) + 17 Arg-tRNA(Arg) + 27 Asn-tRNA(Asn) + 16 Asp-tRNA(Asp) + 2 Cys-tRNA(Cys) + 16 Gln-tRNA(Gln) + 18 Glu-tRNA(Glu) + 26 Gly-tRNA(Gly) + 9 His-tRNA(His) + 26 Ile-tRNA(Ile) + 35 Leu-tRNA(Leu) + 37 Lys-tRNA(Lys) + 9 Met-tRNA(Met) + 23 Phe-tRNA(Phe) + 13 Pro-tRNA(Pro) + 31 Ser-tRNA(Ser) + 21 Thr-tRNA(Thr) + 3 Trp-tRNA(Trp) + 22 Tyr-tRNA(Tyr) + 18 Val-tRNA(Val) → 1546 H+ + 1546 phosphate + 773 ADP + 773 GDP + 17 tRNA(Ala) + 17 tRNA(Arg) + 27 tRNA(Asn) + 16 tRNA(Asp) + 2 tRNA(Cys) + 16 tRNA(Gln) + 18 tRNA(Glu) + 26 tRNA(Gly) + 9 tRNA(His) + 26 tRNA(Ile) + 35 tRNA(Leu) + 37 tRNA(Lys) + 9 tRNA(Met) + 23 tRNA(Phe) + 13 tRNA(Pro) + 31 tRNA(Ser) + 21 tRNA(Thr) + 3 tRNA(Trp) + 22 tRNA(Tyr) + 18 tRNA(Val) + YGR046W_peptide  (cytoplasm)

18431. r_YGR055W_peptide_translation
   2302 H2O + 1151 ATP + 1151 GTP + 48 Ala-tRNA(Ala) + 13 Arg-tRNA(Arg) + 31 Asn-tRNA(Asn) + 17 Asp-tRNA(Asp) + 6 Cys-tRNA(Cys) + 20 Gln-tRNA(Gln) + 22 Glu-tRNA(Glu) + 54 Gly-tRNA(Gly) + 5 His-tRNA(His) + 55 Ile-tRNA(Ile) + 50 Leu-tRNA(Leu) + 27 Lys-tRNA(Lys) + 11 Met-tRNA(Met) + 42 Phe-tRNA(Phe) + 19 Pro-tRNA(Pro) + 40 Ser-tRNA(Ser) + 27 Thr-tRNA(Thr) + 13 Trp-tRNA(Trp) + 27 Tyr-tRNA(Tyr) + 48 Val-tRNA(Val) → 2302 H+ + 2302 phosphate + 1151 ADP + 1151 GDP + 48 tRNA(Ala) + 13 tRNA(Arg) + 31 tRNA(Asn) + 17 tRNA(Asp) + 6 tRNA(Cys) + 20 tRNA(Gln) + 22 tRNA(Glu) + 54 tRNA(Gly) + 5 tRNA(His) + 55 tRNA(Ile) + 50 tRNA(Leu) + 27 tRNA(Lys) + 11 tRNA(Met) + 42 tRNA(Phe) + 19 tRNA(Pro) + 40 tRNA(Ser) + 27 tRNA(Thr) + 13 tRNA(Trp) + 27 tRNA(Tyr) + 48 tRNA(Val) + YGR055W_peptide  (cytoplasm)

18432. r_YGR060W_peptide_translation
   1242 H2O + 621 ATP + 621 GTP + 24 Ala-tRNA(Ala) + 10 Arg-tRNA(Arg) + 11 Asn-tRNA(Asn) + 8 Asp-tRNA(Asp) + 5 Cys-tRNA(Cys) + 11 Gln-tRNA(Gln) + 16 Glu-tRNA(Glu) + 14 Gly-tRNA(Gly) + 18 His-tRNA(His) + 13 Ile-tRNA(Ile) + 33 Leu-tRNA(Leu) + 16 Lys-tRNA(Lys) + 12 Met-tRNA(Met) + 24 Phe-tRNA(Phe) + 15 Pro-tRNA(Pro) + 18 Ser-tRNA(Ser) + 16 Thr-tRNA(Thr) + 12 Trp-tRNA(Trp) + 20 Tyr-tRNA(Tyr) + 14 Val-tRNA(Val) → 1242 H+ + 1242 phosphate + 621 ADP + 621 GDP + 24 tRNA(Ala) + 10 tRNA(Arg) + 11 tRNA(Asn) + 8 tRNA(Asp) + 5 tRNA(Cys) + 11 tRNA(Gln) + 16 tRNA(Glu) + 14 tRNA(Gly) + 18 tRNA(His) + 13 tRNA(Ile) + 33 tRNA(Leu) + 16 tRNA(Lys) + 12 tRNA(Met) + 24 tRNA(Phe) + 15 tRNA(Pro) + 18 tRNA(Ser) + 16 tRNA(Thr) + 12 tRNA(Trp) + 20 tRNA(Tyr) + 14 tRNA(Val) + YGR060W_peptide  (cytoplasm)

18433. r_YGR061C_peptide_translation
   5438 H2O + 2719 ATP + 2719 GTP + 103 Ala-tRNA(Ala) + 52 Arg-tRNA(Arg) + 77 Asn-tRNA(Asn) + 71 Asp-tRNA(Asp) + 22 Cys-tRNA(Cys) + 55 Gln-tRNA(Gln) + 94 Glu-tRNA(Glu) + 105 Gly-tRNA(Gly) + 24 His-tRNA(His) + 85 Ile-tRNA(Ile) + 134 Leu-tRNA(Leu) + 71 Lys-tRNA(Lys) + 32 Met-tRNA(Met) + 55 Phe-tRNA(Phe) + 71 Pro-tRNA(Pro) + 110 Ser-tRNA(Ser) + 71 Thr-tRNA(Thr) + 17 Trp-tRNA(Trp) + 31 Tyr-tRNA(Tyr) + 79 Val-tRNA(Val) → 5438 H+ + 5438 phosphate + 2719 ADP + 2719 GDP + 103 tRNA(Ala) + 52 tRNA(Arg) + 77 tRNA(Asn) + 71 tRNA(Asp) + 22 tRNA(Cys) + 55 tRNA(Gln) + 94 tRNA(Glu) + 105 tRNA(Gly) + 24 tRNA(His) + 85 tRNA(Ile) + 134 tRNA(Leu) + 71 tRNA(Lys) + 32 tRNA(Met) + 55 tRNA(Phe) + 71 tRNA(Pro) + 110 tRNA(Ser) + 71 tRNA(Thr) + 17 tRNA(Trp) + 31 tRNA(Tyr) + 79 tRNA(Val) + YGR061C_peptide  (cytoplasm)

18434. r_YGR062C_peptide_translation
   1270 H2O + 635 ATP + 635 GTP + 18 Ala-tRNA(Ala) + 21 Arg-tRNA(Arg) + 15 Asn-tRNA(Asn) + 2 Asp-tRNA(Asp) + 2 Cys-tRNA(Cys) + 18 Gln-tRNA(Gln) + 8 Glu-tRNA(Glu) + 11 Gly-tRNA(Gly) + 2 His-tRNA(His) + 20 Ile-tRNA(Ile) + 47 Leu-tRNA(Leu) + 15 Lys-tRNA(Lys) + 11 Met-tRNA(Met) + 15 Phe-tRNA(Phe) + 17 Pro-tRNA(Pro) + 37 Ser-tRNA(Ser) + 22 Thr-tRNA(Thr) + 7 Trp-tRNA(Trp) + 6 Tyr-tRNA(Tyr) + 23 Val-tRNA(Val) → 1270 H+ + 1270 phosphate + 635 ADP + 635 GDP + 18 tRNA(Ala) + 21 tRNA(Arg) + 15 tRNA(Asn) + 2 tRNA(Asp) + 2 tRNA(Cys) + 18 tRNA(Gln) + 8 tRNA(Glu) + 11 tRNA(Gly) + 2 tRNA(His) + 20 tRNA(Ile) + 47 tRNA(Leu) + 15 tRNA(Lys) + 11 tRNA(Met) + 15 tRNA(Phe) + 17 tRNA(Pro) + 37 tRNA(Ser) + 22 tRNA(Thr) + 7 tRNA(Trp) + 6 tRNA(Tyr) + 23 tRNA(Val) + YGR062C_peptide  (cytoplasm)

18435. r_YGR065C_peptide_translation
   2378 H2O + 1189 ATP + 1189 GTP + 44 Ala-tRNA(Ala) + 27 Arg-tRNA(Arg) + 28 Asn-tRNA(Asn) + 26 Asp-tRNA(Asp) + 13 Cys-tRNA(Cys) + 11 Gln-tRNA(Gln) + 25 Glu-tRNA(Glu) + 25 Gly-tRNA(Gly) + 10 His-tRNA(His) + 39 Ile-tRNA(Ile) + 54 Leu-tRNA(Leu) + 39 Lys-tRNA(Lys) + 12 Met-tRNA(Met) + 42 Phe-tRNA(Phe) + 25 Pro-tRNA(Pro) + 47 Ser-tRNA(Ser) + 32 Thr-tRNA(Thr) + 23 Trp-tRNA(Trp) + 38 Tyr-tRNA(Tyr) + 34 Val-tRNA(Val) → 2378 H+ + 2378 phosphate + 1189 ADP + 1189 GDP + 44 tRNA(Ala) + 27 tRNA(Arg) + 28 tRNA(Asn) + 26 tRNA(Asp) + 13 tRNA(Cys) + 11 tRNA(Gln) + 25 tRNA(Glu) + 25 tRNA(Gly) + 10 tRNA(His) + 39 tRNA(Ile) + 54 tRNA(Leu) + 39 tRNA(Lys) + 12 tRNA(Met) + 42 tRNA(Phe) + 25 tRNA(Pro) + 47 tRNA(Ser) + 32 tRNA(Thr) + 23 tRNA(Trp) + 38 tRNA(Tyr) + 34 tRNA(Val) + YGR065C_peptide  (cytoplasm)

18436. r_YGR087C_peptide_translation
   2258 H2O + 1129 ATP + 1129 GTP + 45 Ala-tRNA(Ala) + 12 Arg-tRNA(Arg) + 28 Asn-tRNA(Asn) + 28 Asp-tRNA(Asp) + Cys-tRNA(Cys) + 23 Gln-tRNA(Gln) + 32 Glu-tRNA(Glu) + 42 Gly-tRNA(Gly) + 12 His-tRNA(His) + 38 Ile-tRNA(Ile) + 64 Leu-tRNA(Leu) + 39 Lys-tRNA(Lys) + 6 Met-tRNA(Met) + 24 Phe-tRNA(Phe) + 26 Pro-tRNA(Pro) + 38 Ser-tRNA(Ser) + 40 Thr-tRNA(Thr) + 7 Trp-tRNA(Trp) + 17 Tyr-tRNA(Tyr) + 42 Val-tRNA(Val) → 2258 H+ + 2258 phosphate + 1129 ADP + 1129 GDP + 45 tRNA(Ala) + 12 tRNA(Arg) + 28 tRNA(Asn) + 28 tRNA(Asp) + tRNA(Cys) + 23 tRNA(Gln) + 32 tRNA(Glu) + 42 tRNA(Gly) + 12 tRNA(His) + 38 tRNA(Ile) + 64 tRNA(Leu) + 39 tRNA(Lys) + 6 tRNA(Met) + 24 tRNA(Phe) + 26 tRNA(Pro) + 38 tRNA(Ser) + 40 tRNA(Thr) + 7 tRNA(Trp) + 17 tRNA(Tyr) + 42 tRNA(Val) + YGR087C_peptide  (cytoplasm)

18437. r_YGR088W_peptide_translation
   2254 H2O + 1127 ATP + 1127 GTP + 26 Ala-tRNA(Ala) + 23 Arg-tRNA(Arg) + 34 Asn-tRNA(Asn) + 34 Asp-tRNA(Asp) + 9 Cys-tRNA(Cys) + 33 Gln-tRNA(Gln) + 35 Glu-tRNA(Glu) + 34 Gly-tRNA(Gly) + 16 His-tRNA(His) + 23 Ile-tRNA(Ile) + 37 Leu-tRNA(Leu) + 38 Lys-tRNA(Lys) + 7 Met-tRNA(Met) + 34 Phe-tRNA(Phe) + 36 Pro-tRNA(Pro) + 35 Ser-tRNA(Ser) + 32 Thr-tRNA(Thr) + 7 Trp-tRNA(Trp) + 32 Tyr-tRNA(Tyr) + 38 Val-tRNA(Val) → 2254 H+ + 2254 phosphate + 1127 ADP + 1127 GDP + 26 tRNA(Ala) + 23 tRNA(Arg) + 34 tRNA(Asn) + 34 tRNA(Asp) + 9 tRNA(Cys) + 33 tRNA(Gln) + 35 tRNA(Glu) + 34 tRNA(Gly) + 16 tRNA(His) + 23 tRNA(Ile) + 37 tRNA(Leu) + 38 tRNA(Lys) + 7 tRNA(Met) + 34 tRNA(Phe) + 36 tRNA(Pro) + 35 tRNA(Ser) + 32 tRNA(Thr) + 7 tRNA(Trp) + 32 tRNA(Tyr) + 38 tRNA(Val) + YGR088W_peptide  (cytoplasm)

18438. r_YGR094W_peptide_translation
   4422 H2O + 2211 ATP + 2211 GTP + 71 Ala-tRNA(Ala) + 42 Arg-tRNA(Arg) + 49 Asn-tRNA(Asn) + 69 Asp-tRNA(Asp) + 13 Cys-tRNA(Cys) + 33 Gln-tRNA(Gln) + 92 Glu-tRNA(Glu) + 59 Gly-tRNA(Gly) + 24 His-tRNA(His) + 74 Ile-tRNA(Ile) + 96 Leu-tRNA(Leu) + 113 Lys-tRNA(Lys) + 17 Met-tRNA(Met) + 43 Phe-tRNA(Phe) + 52 Pro-tRNA(Pro) + 67 Ser-tRNA(Ser) + 62 Thr-tRNA(Thr) + 25 Trp-tRNA(Trp) + 35 Tyr-tRNA(Tyr) + 69 Val-tRNA(Val) → 4422 H+ + 4422 phosphate + 2211 ADP + 2211 GDP + 71 tRNA(Ala) + 42 tRNA(Arg) + 49 tRNA(Asn) + 69 tRNA(Asp) + 13 tRNA(Cys) + 33 tRNA(Gln) + 92 tRNA(Glu) + 59 tRNA(Gly) + 24 tRNA(His) + 74 tRNA(Ile) + 96 tRNA(Leu) + 113 tRNA(Lys) + 17 tRNA(Met) + 43 tRNA(Phe) + 52 tRNA(Pro) + 67 tRNA(Ser) + 62 tRNA(Thr) + 25 tRNA(Trp) + 35 tRNA(Tyr) + 69 tRNA(Val) + YGR094W_peptide  (cytoplasm)